AGORA2 Bacillus thuringiensis serovar chinensis CT 43: Vitamin B2 metabolism
Organism: Bacillus thuringiensis serovar chinensis CT 43
12 reactions and 16 genes.

1. 3,4-Dihydroxy-2-butanone-4-phosphate synthase, EC 4.1.99.12
   D-ribulose 5-phosphate(2-) => 3,4-dihydroxy-2-butanone 4-phosphate + Formate + H+  (cytosol)
   Genes: 541229.3.4246_6.peg

2. riboflavin synthase, EC 2.5.1.9
   4-(1-D-Ribitylamino)-5-aminouracil + 3,4-dihydroxy-2-butanone 4-phosphate => 6,7-Dimethyl-8-(1-D-ribityl)lumazine + 2 H2O + phosphate  (cytosol)
   Genes: 541229.3.4247_8.peg

3. riboflavin synthase, EC 2.5.1.9
   2 6,7-Dimethyl-8-(1-D-ribityl)lumazine => 4-(1-D-Ribitylamino)-5-aminouracil + Riboflavin  (cytosol)
   Genes: 541229.3.4245_10.peg

4. Riboflavin Kinase, EC 2.7.1.26
   ATP + Riboflavin => ADP + FMN + H+  (cytosol)
   Genes: 541229.3.3927_17_19.peg

5. FMN Adenylyltransferase, EC 2.7.7.2
   ATP + FMN + H+ => FAD + Diphosphate  (cytosol)
   Genes: 541229.3.3927_17_19.peg

6. diaminohydroxyphosphoribosylaminopryrimidine deaminase (25drapp), EC 3.5.4.26
   2,5-Diamino-6-(ribosylamino)-4-(3H)-pyrimidinone 5-phosphate + H2O + H+ => 5-Amino-6-(5-phosphoribosylamino)uracil + Ammonium  (cytosol)
   Genes: 541229.3."3423_2_5.peg or 541229.3.4244_2_5".peg

7. 5-amino-6-(5-phosphoribosylamino)uracil reductase, EC 1.1.1.193
   5-Amino-6-(5-phosphoribosylamino)uracil + H+ + NADPH => 5-Amino-6-(5-phosphoribitylamino)uracil + NADP+  (cytosol)
   Genes: 541229.3."3423_2_5.peg or 541229.3.4244_2_5".peg

8. Ferroxidase, EC 1.16.3.1
   4 Fe2+ + 4 H+ + O2 => 4 Fe3+ + 2 H2O  (cytosol)
   Genes: CT43_RS25785 or CT43_RS10155

9. GTP cyclohydrolase II, EC 3.5.4.25
   GTP + 3 H2O => 2,5-Diamino-6-hydroxy-4-(5-phosphoribosylamino)-pyrimidine + Formate + 2 H+ + Diphosphate  (cytosol)
   Genes: 541229.3."3424.peg or 541229.3.4246_6".peg

10. diaminohydroxyphosphoribosylaminopyrimidine deaminase, EC 3.5.4.26
   2,5-Diamino-6-hydroxy-4-(5-phosphoribosylamino)-pyrimidine + H2O + H+ => 5-Amino-6-(5-phosphoribosylamino)uracil + Ammonium  (cytosol)
   Genes: CT43_RS20770 and CT43_RS20770

11. GTP diphosphokinase, EC 2.7.6.5
   ATP + GTP => AMP + Guanosine 3-diphosphate 5-triphosphate + H+  (cytosol)
   Genes: CT43_RS22265 or (CT43_RS06090 or CT43_RS21965)

12. 5-Nucleotidase (dTMP), EC 3.1.3.35, 3.1.3.5, 3.1.3.89
   H2O + NMN => phosphate + N-Ribosylnicotinamide  (cytosol)
   Genes: CT43_RS20725 or CT43_RS15640